Photobacterium_profundum_SS9_SEED_model (yw595/SEED): Leucine Degradation and HMG-CoA Metabolism
Organism: Photobacterium profundum SS9
9 reactions and 11 genes.

- HMG-CoA <=> H2O + 3-Methylglutaconyl-CoA in the cytosol. (S)-3-Hydroxy-3-methylglutaryl-CoA hydro-lyase (EC 4.2.1.18), encoded by peg.1201 and peg.1202.
- ATP + H2CO3 + Dimethylacryloyl-CoA <=> ADP + Phosphate + H+ + 3-Methylglutaconyl-CoA in the cytosol. 3-Methylcrotonoyl-CoA:carbon-dioxide ligase (ADP-forming) (EC 6.4.1.4), encoded by peg.1199 and peg.1200.
- 2-Oxoglutarate + L-Leucine <=> L-Glutamate + 4MOP in the cytosol. L-Leucine:2-oxoglutarate aminotransferase (EC 2.6.1.6), encoded by peg.5771.
- TPP + H+ + 4MOP => CO2 + 3-Methyl-1-hydroxybutyl-TPP in the cytosol. rxn07432 (EC 1.2.4.4), encoded by peg.1176 and peg.1177.
- Lipoamide + 3-Methyl-1-hydroxybutyl-TPP <=> TPP + S-(3-Methylbutanoyl)-dihydrolipoamide-E in the cytosol. rxn07433 (EC 1.2.4.4), encoded by peg.1176 and peg.1177.
- Dihydrolipoamide + Isovaleryl-CoA <=> CoA + S-(3-Methylbutanoyl)-dihydrolipoamide-E in the cytosol. 3-methylbutanoyl-CoA:enzyme N6-(dihydrolipoyl)lysine (EC 2.3.1.168), encoded by peg.1178.
- FAD + Isovaleryl-CoA <=> FADH2 + Dimethylacryloyl-CoA in the cytosol. 3-Methylbutanoyl-CoA:(acceptor) 2,3-oxidoreductase (EC 1.3.99.3), encoded by peg.1198.
- HMG-CoA <=> Acetyl-CoA + Acetoacetate in the cytosol. (S)-3-Hydroxy-3-methylglutaryl-CoA acetoacetate-lyase (EC 4.1.3.4), encoded by peg.1203.
- ATP + CoA + H+ + Acetoacetate => PPi + AMP + Acetoacetyl-CoA in the cytosol. Acetoacetate:CoA ligase (AMP-forming) (EC 6.2.1.16), encoded by peg.1252.